pyrimidine deoxyribonucleotide phosphorylation in Roseibium suaedae
Subsystem of Roseibium_suaedae (AuReMe/HoloInteract), a genome-scale metabolic model of Roseibium suaedae. It holds 4 reactions and 3 genes.

- ATP + dTMP -> ADP + dTDP in the cytosol. dTMP kinase, encoded by BUA94_RS13750.
- ATP + dTDP -> dTTP + ADP in the cytosol. nucleoside-diphosphate kinase, encoded by BUA94_RS15665.
- ATP + dCMP -> ADP + dCDP in the cytosol. (d)CMP kinase, encoded by BUA94_RS01135.
- ATP + dCDP -> ADP + dCTP in the cytosol. nucleoside-diphosphate kinase, encoded by BUA94_RS15665.

Genes: BUA94_RS15665, BUA94_RS13750, BUA94_RS01135